A KEGG organism pathway
Organism: Paracoccus ferrooxidans (Prokaryotes > Bacteria > Alphaproteobacteria > Paracoccus) (part 9 of 9)
Genes are placed on KEGG's reference pathway by orthology. The organism may not use every step.

## Further reactions
  Acyl-[acyl-carrier protein] <=> trans-2,3-Dehydroacyl-[acyl-carrier protein]. Acyl-[acyl-carrier protein] + NADP+ <=> trans-2,3-Dehydroacyl-[acyl-carrier protein] + NADPH + H+ (R01404, EC 1.3.1.10). Catalysed by enoyl-[acyl-carrier protein] reductase I: fabI, E3U26_18050.
  Cob(I)alamin <=> Cobamide coenzyme. ATP + Cob(I)alamin <=> Triphosphate + Cobamide coenzyme (R01492, EC 2.5.1.17). Catalysed by cob(I)alamin adenosyltransferase: E3U26_09630; cob(I)alamin adenosyltransferase: cobO.
  Deoxycytidine <=> dCMP. dCMP + H2O <=> Deoxycytidine + Orthophosphate (R01664, EC 3.1.3.5, 3.1.3.89). Catalysed by 5'/3'-nucleotidase: surE; 5'-nucleotidase: E3U26_08540; 5'-nucleotidase / UDP-sugar diphosphatase: E3U26_17755.
  Pyridoxal <=> Pyridoxamine. Pyridoxamine + H2O + Oxygen <=> Pyridoxal + Ammonia + Hydrogen peroxide (R01710, EC 1.4.3.5). Catalysed by pyridoxamine 5'-phosphate oxidase: pdxH.
  Pyridoxal <=> Pyridoxine. Pyridoxine + Oxygen <=> Pyridoxal + Hydrogen peroxide (R01711, EC 1.4.3.5). Catalysed by pyridoxamine 5'-phosphate oxidase: pdxH.
  (R)-S-Lactoylglutathione <=> (R)-Lactate. (R)-S-Lactoylglutathione + H2O <=> Glutathione + (R)-Lactate (R01736, EC 3.1.2.6). Catalysed by hydroxyacylglutathione hydrolase: gloB (E3U26_01000).
  O-Acetyl-L-homoserine <=> L-Homoserine. Acetyl-CoA + L-Homoserine <=> CoA + O-Acetyl-L-homoserine (R01776, EC 2.3.1.31). Catalysed by homoserine O-succinyltransferase/O-acetyltransferase: E3U26_23950.
  D-Glucosamine <=> D-Glucosamine 6-phosphate. ATP + D-Glucosamine <=> ADP + D-Glucosamine 6-phosphate (R01961, EC 2.7.1.8). Catalysed by glucosamine kinase: E3U26_10025.
  O-Acetyl-L-homoserine <=> L-Homocysteine. O-Acetyl-L-homoserine + Thiosulfate + Thioredoxin + H+ <=> L-Homocysteine + Sulfite + Thioredoxin disulfide + Acetate (R02026). Catalysed by O-acetylhomoserine (thiol)-lyase: E3U26_12220.
  Imidazole-4-acetaldehyde <=> Imidazole-4-acetate. Imidazole-4-acetaldehyde + NAD+ + H2O <=> Imidazole-4-acetate + NADH + H+ (R04065, EC 1.2.1.3). Catalysed by aldehyde dehydrogenase (NAD+): E3U26_01460, E3U26_07750, E3U26_08690, E3U26_19110, E3U26_19400, E3U26_21440.
  Mannitol <=> D-Mannitol 1-phosphate. D-Mannitol 1-phosphate + H2O <=> Mannitol + Orthophosphate (R02167, EC 3.1.3.22). Catalysed by mannitol-1-/sugar-/sorbitol-6-phosphatase: E3U26_15985.
  Nicotinamide-beta-riboside <=> Nicotinamide. Nicotinamide-beta-riboside + Orthophosphate <=> Nicotinamide + alpha-D-Ribose 1-phosphate (R02294, EC 2.4.2.1). Catalysed by purine-nucleoside phosphorylase: E3U26_10240.
  Nicotinamide-beta-riboside <=> Nicotinamide D-ribonucleotide. Nicotinamide D-ribonucleotide + H2O <=> Nicotinamide-beta-riboside + Orthophosphate (R02323, EC 3.1.3.5). Catalysed by 5'/3'-nucleotidase: surE; 5'-nucleotidase / UDP-sugar diphosphatase: E3U26_17755.
  Nicotinamide D-ribonucleotide <=> NAD+. NAD+ + H2O <=> AMP + Nicotinamide D-ribonucleotide (R00103, EC 3.6.1.9). Catalysed by nucleoside triphosphate diphosphatase: mazG.
  Nicotinamide D-ribonucleotide <=> NAD+. ATP + Nicotinamide D-ribonucleotide <=> Diphosphate + NAD+ (R00137, EC 2.7.7.18). Catalysed by nicotinate-nucleotide adenylyltransferase: E3U26_03125.
  Nicotinamide D-ribonucleotide <=> Nicotinate D-ribonucleotide. Nicotinamide D-ribonucleotide + H2O <=> Nicotinate D-ribonucleotide + Ammonia (R02322, EC 3.5.1.42). Catalysed by nicotinamide-nucleotide amidase: E3U26_02285.
  2,4-Diketo-3-deoxy-L-fuconate <=> (S)-Lactate. 2,4-Diketo-3-deoxy-L-fuconate + H2O <=> (S)-Lactate + Pyruvate (R10691, EC 3.7.1.26). Catalysed by 2,4-didehydro-3-deoxy-L-rhamnonate hydrolase: E3U26_08700.
  Deoxycytidine <=> Deoxyuridine. Deoxycytidine + H2O <=> Deoxyuridine + Ammonia (R02485, EC 3.5.4.5). Catalysed by cytidine deaminase: E3U26_11065.
  Deoxyuridine <=> dUMP. ATP + Deoxyuridine <=> ADP + dUMP (R02099, EC 2.7.1.21). Catalysed by thymidine kinase: E3U26_02415.
  Deoxyuridine <=> dUMP. dUMP + H2O <=> Deoxyuridine + Orthophosphate (R02102, EC 3.1.3.5, 3.1.3.89). Catalysed by 5'/3'-nucleotidase: surE; 5'-nucleotidase: E3U26_08540; 5'-nucleotidase / UDP-sugar diphosphatase: E3U26_17755.
  Deoxyuridine <=> Uracil. Deoxyuridine + Orthophosphate <=> Uracil + 2-Deoxy-D-ribose 1-phosphate (R02484, EC 2.4.2.4, 2.4.2.1). Catalysed by thymidine phosphorylase: E3U26_11070; purine-nucleoside phosphorylase: E3U26_10240.
  (R)-Lactaldehyde <=> Methylglyoxal. (R)-Lactaldehyde + NAD+ <=> Methylglyoxal + NADH + H+ (R02527, EC 1.1.1.79). Catalysed by glyoxylate/hydroxypyruvate reductase: E3U26_20920.
  (R)-S-Lactoylglutathione <=> Methylglyoxal. (R)-S-Lactoylglutathione <=> Glutathione + Methylglyoxal (R02530, EC 4.4.1.5). Catalysed by lactoylglutathione lyase: E3U26_15120, E3U26_18010.
  beta-D-Fructose 6-phosphate <=> alpha-D-Glucose 6-phosphate. alpha-D-Glucose 6-phosphate <=> beta-D-Fructose 6-phosphate (R02740, EC 5.3.1.9). Catalysed by glucose-6-phosphate isomerase: E3U26_12130.
  2-Deoxy-D-ribose 1-phosphate <=> 2-Deoxy-D-ribose 5-phosphate (R02749, EC 5.4.2.7). Catalysed by phosphopentomutase: E3U26_11075.
  2-Deoxy-D-ribose 5-phosphate <=> D-Glyceraldehyde 3-phosphate. 2-Deoxy-D-ribose 5-phosphate <=> D-Glyceraldehyde 3-phosphate + Acetaldehyde (R01066, EC 4.1.2.4). Catalysed by deoxyribose-phosphate aldolase: deoC (E3U26_19395).
  2-Deoxy-D-ribose 5-phosphate <=> Deoxyribose. 2-Deoxy-D-ribose 5-phosphate + ADP <=> Deoxyribose + ATP (R02750, EC 2.7.1.15). Catalysed by ribokinase: E3U26_05970.
  3-Oxoacyl-[acyl-carrier protein] <=> (3R)-3-Hydroxyacyl-[acyl-carrier protein]. (3R)-3-Hydroxyacyl-[acyl-carrier protein] + NADP+ <=> 3-Oxoacyl-[acyl-carrier protein] + NADPH + H+ (R02767, EC 1.1.1.100). Catalysed by 3-oxoacyl-[acyl-carrier protein] reductase: fabG, E3U26_06195, E3U26_13150, E3U26_13270, E3U26_16305, E3U26_21435.
  (3R)-3-Hydroxyacyl-[acyl-carrier protein] <=> trans-2,3-Dehydroacyl-[acyl-carrier protein]. (3R)-3-Hydroxyacyl-[acyl-carrier protein] <=> trans-2,3-Dehydroacyl-[acyl-carrier protein] + H2O (R10208, EC 4.2.1.59). Catalysed by 3-hydroxyacyl-[acyl-carrier protein] dehydratase / trans-2-decenoyl-[acyl-carrier protein] isomerase: fabA; 3-hydroxyacyl-[acyl-carrier-protein] dehydratase: fabZ.
  UDP-N-acetylmuramoyl-L-alanine <=> UDP-N-acetylmuramoyl-L-alanyl-D-glutamate. ATP + UDP-N-acetylmuramoyl-L-alanine + D-Glutamate <=> ADP + Orthophosphate + UDP-N-acetylmuramoyl-L-alanyl-D-glutamate (R02783, EC 6.3.2.9). Catalysed by UDP-N-acetylmuramoylalanine--D-glutamate ligase: E3U26_10570.
  UDP-N-acetylmuramoyl-L-alanyl-gamma-D-glutamyl-L-lysine <=> UDPMurNAc(oyl-L-Ala-D-gamma-Glu-L-Lys-D-Ala-D-Ala). ATP + UDP-N-acetylmuramoyl-L-alanyl-gamma-D-glutamyl-L-lysine + D-Alanyl-D-alanine <=> ADP + Orthophosphate + UDPMurNAc(oyl-L-Ala-D-gamma-Glu-L-Lys-D-Ala-D-Ala) (R04573, EC 6.3.2.10). Catalysed by UDP-N-acetylmuramoyl-tripeptide--D-alanyl-D-alanine ligase: murF.
  UDPMurNAc(oyl-L-Ala-D-gamma-Glu-L-Lys-D-Ala-D-Ala) <=> MurAc(oyl-L-Ala-D-gamma-Glu-L-Lys-D-Ala-D-Ala)-diphospho-undecaprenol. UDPMurNAc(oyl-L-Ala-D-gamma-Glu-L-Lys-D-Ala-D-Ala) + di-trans,poly-cis-Undecaprenyl phosphate <=> UMP + MurAc(oyl-L-Ala-D-gamma-Glu-L-Lys-D-Ala-D-Ala)-diphospho-undecaprenol (R05629, EC 2.7.8.13). Catalysed by phospho-N-acetylmuramoyl-pentapeptide-transferase: E3U26_10565.
  MurAc(oyl-L-Ala-D-gamma-Glu-L-Lys-D-Ala-D-Ala)-diphospho-undecaprenol <=> Undecaprenyl-diphospho-N-acetylmuramoyl-(N-acetylglucosamine)-L-alanyl-gamma-D-glutamyl-L-lysyl-D-alanyl-D-alanine. MurAc(oyl-L-Ala-D-gamma-Glu-L-Lys-D-Ala-D-Ala)-diphospho-undecaprenol + UDP-N-acetyl-alpha-D-glucosamine <=> Undecaprenyl-diphospho-N-acetylmuramoyl-(N-acetylglucosamine)-L-alanyl-gamma-D-glutamyl-L-lysyl-D-alanyl-D-alanine + UDP (R05662, EC 2.4.1.227). Catalysed by UDP-N-acetylglucosamine--N-acetylmuramyl-(pentapeptide) pyrophosphoryl-undecaprenol N-acetylglucosamine transferase: E3U26_23930.
  XTP <=> Xanthosine 5'-phosphate. XTP + H2O <=> Xanthosine 5'-phosphate + Diphosphate (R02720, EC 3.6.1.66). Catalysed by XTP/dITP diphosphohydrolase: rdgB.
  Pantetheine <=> Pantetheine 4'-phosphate. ATP + Pantetheine <=> ADP + Pantetheine 4'-phosphate (R02971, EC 2.7.1.33). Catalysed by type III pantothenate kinase: E3U26_11035.
  UDP-N-acetylmuramoyl-L-alanine <=> UDP-N-acetylmuramate. ATP + UDP-N-acetylmuramate + L-Alanine <=> ADP + Orthophosphate + UDP-N-acetylmuramoyl-L-alanine (R03193, EC 6.3.2.8). Catalysed by UDP-N-acetylmuramate--alanine ligase: E3U26_23925.
  4-Trimethylammoniobutanal <=> 4-Trimethylammoniobutanoate. 4-Trimethylammoniobutanal + NAD+ + H2O <=> 4-Trimethylammoniobutanoate + NADH + H+ (R03283, EC 1.2.1.3). Catalysed by aldehyde dehydrogenase (NAD+): E3U26_01460, E3U26_07750, E3U26_08690, E3U26_19110, E3U26_19400, E3U26_21440.
  3-Hydroxyphenylacetate <=> 3,4-Dihydroxyphenylacetate. 3-Hydroxyphenylacetate + Oxygen + NADH + H+ <=> 3,4-Dihydroxyphenylacetate + NAD+ + H2O (R03299, EC 1.14.14.9). Catalysed by 4-hydroxyphenylacetate 3-monooxygenase: E3U26_16640.
  2-Carboxy-2,5-dihydro-5-oxofuran-2-acetate <=> 3-Carboxy-cis,cis-muconate (R03307, EC 5.5.1.2). Catalysed by 3-carboxy-cis,cis-muconate cycloisomerase: E3U26_15750.
  3-Carboxy-cis,cis-muconate <=> 3,4-Dihydroxybenzoate. 3,4-Dihydroxybenzoate + Oxygen <=> 3-Carboxy-cis,cis-muconate (R01631, EC 1.13.11.3). Catalysed by protocatechuate 3,4-dioxygenase, alpha subunit: E3U26_15760; protocatechuate 3,4-dioxygenase, beta subunit: pcaH (E3U26_15765).
  2-Carboxy-2,5-dihydro-5-oxofuran-2-acetate <=> 2-Oxo-2,3-dihydrofuran-5-acetate. 2-Carboxy-2,5-dihydro-5-oxofuran-2-acetate <=> 2-Oxo-2,3-dihydrofuran-5-acetate + CO2 (R03470, EC 4.1.1.44). Catalysed by 4-carboxymuconolactone decarboxylase: E3U26_11000, E3U26_12595, pcaC (E3U26_15770), E3U26_19000.
  2',3'-Cyclic AMP <=> 3'-AMP. 2',3'-Cyclic AMP + H2O <=> 3'-AMP (R03537, EC 3.1.4.16). Catalysed by 2',3'-cyclic-nucleotide 2'-phosphodiesterase / 3'-nucleotidase: E3U26_20405; 2',3'-cyclic-nucleotide 2'-phosphodiesterase: E3U26_24005.
  3'-AMP <=> Adenosine. 3'-AMP + H2O <=> Adenosine + Orthophosphate (R01562, EC 3.1.3.6). Catalysed by 2',3'-cyclic-nucleotide 2'-phosphodiesterase / 3'-nucleotidase: E3U26_20405; 5'/3'-nucleotidase: surE.
  2',3'-Cyclic UMP <=> 3'-UMP. 2',3'-Cyclic UMP + H2O <=> 3'-UMP (R03538, EC 3.1.4.16). Catalysed by 2',3'-cyclic-nucleotide 2'-phosphodiesterase / 3'-nucleotidase: E3U26_20405; 2',3'-cyclic-nucleotide 2'-phosphodiesterase: E3U26_24005.
  3'-UMP <=> Uridine. 3'-UMP + H2O <=> Uridine + Orthophosphate (R01877, EC 3.1.3.6). Catalysed by 2',3'-cyclic-nucleotide 2'-phosphodiesterase / 3'-nucleotidase: E3U26_20405; 5'/3'-nucleotidase: surE.
  Carbamate <=> Carbamoyl phosphate. ATP + Carbamate <=> ADP + Carbamoyl phosphate (R01395, EC 2.7.2.2, 6.3.5.5). Catalysed by carbamate kinase: arcC; carbamoyl-phosphate synthase large subunit: carB; carbamoyl-phosphate synthase small subunit: E3U26_11375.
  L-Selenocysteine <=> L-Alanine + Hydrogen selenide. L-Selenocysteine + Reduced acceptor <=> Hydrogen selenide + L-Alanine + Acceptor (R03599, EC 4.4.1.16). Catalysed by cysteine desulfurase / selenocysteine lyase: E3U26_22560, E3U26_23335.
  Hydrogen selenide <=> Selenophosphoric acid. ATP + Hydrogen selenide + H2O <=> AMP + Selenophosphoric acid + Orthophosphate (R03595, EC 2.7.9.3). Catalysed by selenide, water dikinase: selD (E3U26_09230).
  Selenophosphoric acid <=> L-Selenocysteinyl-tRNA(Sec). L-Seryl-tRNA(Sec) + Selenophosphoric acid <=> L-Selenocysteinyl-tRNA(Sec) + Orthophosphate (R08219, EC 2.9.1.1). Catalysed by L-seryl-tRNA(Ser) seleniumtransferase: selA (E3U26_23305).
  Glutaminyl-tRNA <=> L-Glutamyl-tRNA(Gln). Glutaminyl-tRNA + L-Glutamate + Orthophosphate + ADP <=> L-Glutamyl-tRNA(Gln) + L-Glutamine + ATP + H2O (R03905, EC 6.3.5.7). Catalysed by aspartyl-tRNA(Asn)/glutamyl-tRNA(Gln) amidotransferase subunit A: E3U26_09005, gatA (E3U26_10505), E3U26_13145; aspartyl-tRNA(Asn)/glutamyl-tRNA(Gln) amidotransferase subunit B: gatB (E3U26_19770); aspartyl-tRNA(Asn)/glutamyl-tRNA(Gln) amidotransferase subunit C: gatC (E3U26_10500).
  2',3'-Cyclic CMP <=> 3'-CMP. 2',3'-Cyclic CMP + H2O <=> 3'-CMP (R03929, EC 3.1.4.16). Catalysed by 2',3'-cyclic-nucleotide 2'-phosphodiesterase / 3'-nucleotidase: E3U26_20405; 2',3'-cyclic-nucleotide 2'-phosphodiesterase: E3U26_24005.
  3'-CMP <=> Cytidine. 3'-CMP + H2O <=> Cytidine + Orthophosphate (R02370, EC 3.1.3.6). Catalysed by 2',3'-cyclic-nucleotide 2'-phosphodiesterase / 3'-nucleotidase: E3U26_20405; 5'/3'-nucleotidase: surE.
  2-Hydroxyglutarate <=> 2-Hydroxyglutaryl-CoA. Acetyl-CoA + 2-Hydroxyglutarate <=> Acetate + 2-Hydroxyglutaryl-CoA (R04000, EC 2.8.3.12). Catalysed by glutaconate CoA-transferase, subunit A: E3U26_14225; glutaconate CoA-transferase, subunit B: E3U26_14220.
  3-Hydroxyisovaleryl-CoA <=> 3-Methylcrotonyl-CoA. 3-Hydroxyisovaleryl-CoA <=> 3-Methylcrotonyl-CoA + H2O (R04137, EC 4.2.1.17). Catalysed by 3-hydroxyacyl-CoA dehydrogenase / enoyl-CoA hydratase / 3-hydroxybutyryl-CoA epimerase: E3U26_17810.
  (2S,3S)-3-Hydroxy-2-methylbutanoyl-CoA <=> 2-Methylacetoacetyl-CoA. (2S,3S)-3-Hydroxy-2-methylbutanoyl-CoA + NAD+ <=> 2-Methylacetoacetyl-CoA + NADH + H+ (R04203, EC 1.1.1.35). Catalysed by 3-hydroxyacyl-CoA dehydrogenase / enoyl-CoA hydratase / 3-hydroxybutyryl-CoA epimerase: E3U26_17810.
  (2S,3S)-3-Hydroxy-2-methylbutanoyl-CoA <=> 2-Methylbut-2-enoyl-CoA. (2S,3S)-3-Hydroxy-2-methylbutanoyl-CoA <=> 2-Methylbut-2-enoyl-CoA + H2O (R04204, EC 4.2.1.17). Catalysed by 3-hydroxyacyl-CoA dehydrogenase / enoyl-CoA hydratase / 3-hydroxybutyryl-CoA epimerase: E3U26_17810.
  2-Methylbut-2-enoyl-CoA <=> (S)-2-Methylbutanoyl-CoA. (S)-2-Methylbutanoyl-CoA + Acceptor <=> 2-Methylbut-2-enoyl-CoA + Reduced acceptor (R03172, EC 1.3.8.1, 1.3.8.7). Catalysed by butyryl-CoA dehydrogenase: E3U26_13375, E3U26_17630; acyl-CoA dehydrogenase: E3U26_13010.
  4-Carboxy-4-hydroxy-2-oxoadipate <=> (1E)-4-Oxobut-1-ene-1,2,4-tricarboxylate. 4-Carboxy-4-hydroxy-2-oxoadipate <=> (1E)-4-Oxobut-1-ene-1,2,4-tricarboxylate + H2O (R04478, EC 4.2.1.83). Catalysed by 4-oxalmesaconate hydratase: E3U26_12620.
  Phenylpropanoate <=> cis-3-(Carboxy-ethyl)-3,5-cyclo-hexadiene-1,2-diol. Phenylpropanoate + Oxygen + NADH + H+ <=> cis-3-(Carboxy-ethyl)-3,5-cyclo-hexadiene-1,2-diol + NAD+ (R06782, EC 1.14.12.19). Catalysed by 3-phenylpropionate/trans-cinnamate dioxygenase ferredoxin reductase component: E3U26_00540, E3U26_06045, E3U26_13480.
  5-Hydroxyindoleacetaldehyde <=> 5-Hydroxyindoleacetate. 5-Hydroxyindoleacetaldehyde + NAD+ + H2O <=> 5-Hydroxyindoleacetate + H+ + NADH (R04903, EC 1.2.1.3). Catalysed by aldehyde dehydrogenase (NAD+): E3U26_01460, E3U26_07750, E3U26_08690, E3U26_19110, E3U26_19400, E3U26_21440.
  L-Selenocystathionine <=> Selenohomocysteine. L-Selenocystathionine + H2O <=> Selenohomocysteine + Ammonia + Pyruvate (R04941, EC 4.4.1.13). Catalysed by cysteine-S-conjugate beta-lyase: E3U26_10860.
  Selenohomocysteine <=> L-Selenomethionine. Selenohomocysteine + 5-Methyltetrahydropteroyltri-L-glutamate <=> L-Selenomethionine + Tetrahydropteroyltri-L-glutamate (R09365, EC 2.1.1.13, 2.1.1.14). Catalysed by 5-methyltetrahydrofolate--homocysteine methyltransferase: metH, bmt; 5-methyltetrahydropteroyltriglutamate--homocysteine methyltransferase: E3U26_23310.
  L-Selenomethionine <=> Selenomethionyl-tRNA(Met). ATP + L-Selenomethionine + tRNA(Met) <=> AMP + Diphosphate + Selenomethionyl-tRNA(Met) (R04773, EC 6.1.1.10). Catalysed by methionyl-tRNA synthetase: E3U26_04565.
  2',3'-Cyclic GMP <=> Guanosine 3'-phosphate. 2',3'-Cyclic GMP + H2O <=> Guanosine 3'-phosphate (R05135, EC 3.1.4.16). Catalysed by 2',3'-cyclic-nucleotide 2'-phosphodiesterase / 3'-nucleotidase: E3U26_20405; 2',3'-cyclic-nucleotide 2'-phosphodiesterase: E3U26_24005.
  Guanosine 3'-phosphate <=> Guanosine. Guanosine 3'-phosphate + H2O <=> Guanosine + Orthophosphate (R02148, EC 3.1.3.6). Catalysed by 2',3'-cyclic-nucleotide 2'-phosphodiesterase / 3'-nucleotidase: E3U26_20405; 5'/3'-nucleotidase: surE.
  trans-3-Chloroacrylic acid <=> trans-3-Chloroallyl aldehyde. trans-3-Chloroallyl aldehyde + H2O <=> trans-3-Chloroacrylic acid + 2 H+ (R05237, EC 1.2.1.3). Catalysed by aldehyde dehydrogenase (NAD+): E3U26_01460, E3U26_07750, E3U26_08690, E3U26_19110, E3U26_19400, E3U26_21440.
  trans-3-Chloroallyl aldehyde <=> trans-3-Chloro-2-propene-1-ol. trans-3-Chloro-2-propene-1-ol + NAD+ <=> trans-3-Chloroallyl aldehyde + NADH + H+ (R05233, EC 1.1.1.1). Catalysed by S-(hydroxymethyl)glutathione dehydrogenase / alcohol dehydrogenase: E3U26_08210, E3U26_15915; alcohol dehydrogenase, propanol-preferring: adhP, E3U26_22365.
  cis-3-Chloroacrylic acid <=> cis-3-Chloroallyl aldehyde. cis-3-Chloroallyl aldehyde + H2O <=> cis-3-Chloroacrylic acid + 2 H+ (R05238, EC 1.2.1.3). Catalysed by aldehyde dehydrogenase (NAD+): E3U26_01460, E3U26_07750, E3U26_08690, E3U26_19110, E3U26_19400, E3U26_21440.
  cis-3-Chloroallyl aldehyde <=> cis-3-Chloro-2-propene-1-ol. cis-3-Chloro-2-propene-1-ol + NAD+ <=> cis-3-Chloroallyl aldehyde + NADH + H+ (R05234, EC 1.1.1.1). Catalysed by S-(hydroxymethyl)glutathione dehydrogenase / alcohol dehydrogenase: E3U26_08210, E3U26_15915; alcohol dehydrogenase, propanol-preferring: adhP, E3U26_22365.
  Chloroacetic acid <=> Chloroacetaldehyde. Chloroacetaldehyde + NAD+ + H2O <=> Chloroacetic acid + NADH + H+ (R05286, EC 1.2.1.3). Catalysed by aldehyde dehydrogenase (NAD+): E3U26_01460, E3U26_07750, E3U26_08690, E3U26_19110, E3U26_19400, E3U26_21440.
  Chloroacetaldehyde <=> 2-Chloroethanol. 2-Chloroethanol + 2 Ferricytochrome cL <=> Chloroacetaldehyde + 2 Ferrocytochrome cL + 2 H+ (R09128, EC 1.1.2.7). Catalysed by methanol dehydrogenase (cytochrome c) subunit 1: E3U26_14470; methanol dehydrogenase (cytochrome c) subunit 2: E3U26_14485.
  2-Chloromaleylacetate <=> 2-Maleylacetate. 2-Chloromaleylacetate + NADH <=> 2-Maleylacetate + NAD+ + Cl- (R05355, EC 1.3.1.32). Catalysed by maleylacetate reductase: E3U26_16710.
  cis-2-Chloro-4-carboxymethylenebut-2-en-1,4-olide <=> 2-Chloromaleylacetate. cis-2-Chloro-4-carboxymethylenebut-2-en-1,4-olide + H2O <=> 2-Chloromaleylacetate (R05511, EC 3.1.1.45). Catalysed by carboxymethylenebutenolidase: E3U26_05350.
  4-Chlorophenol <=> 4-Chlorocatechol. 4-Chlorophenol + Oxygen + NADPH + H+ <=> 4-Chlorocatechol + NADP+ + H2O (R05441, EC 1.14.13.20). Catalysed by 2,4-dichlorophenol 6-monooxygenase: E3U26_16715.
  4-Chlorocatechol <=> 5-Chloro-2-hydroxymuconic semialdehyde. 4-Chlorocatechol + Oxygen <=> 5-Chloro-2-hydroxymuconic semialdehyde (R05406, EC 1.13.11.2). Catalysed by catechol 2,3-dioxygenase: E3U26_06445.
  Cobalt-precorrin 3 <=> Cobalt-precorrin 4. Cobalt-precorrin 3 + S-Adenosyl-L-methionine <=> Cobalt-precorrin 4 + S-Adenosyl-L-homocysteine (R05809, EC 2.1.1.131). Catalysed by precorrin-3B C17-methyltransferase / cobalt-factor III methyltransferase: cobJ.
  L-Allothreonine <=> Glycine. L-Allothreonine <=> Glycine + Acetaldehyde (R06171, EC 4.1.2.48). Catalysed by threonine aldolase: E3U26_02280.
  (R,R)-Tartaric acid <=> 2-Hydroxy-3-oxosuccinate. (R,R)-Tartaric acid + NAD+ <=> 2-Hydroxy-3-oxosuccinate + NADH + H+ (R06180, EC 1.1.1.93). Catalysed by tartrate dehydrogenase/decarboxylase / D-malate dehydrogenase: E3U26_16130.
  2-Fluorobenzoate <=> 2-Fluorocyclohexadiene-cis,cis-1,2-diol-1-carboxylate. 2-Fluorobenzoate + NADH + H+ + Oxygen <=> 2-Fluorocyclohexadiene-cis,cis-1,2-diol-1-carboxylate + NAD+ (R08100, EC 1.14.12.10). Catalysed by benzoate/toluate 1,2-dioxygenase subunit alpha: E3U26_15385; benzoate/toluate 1,2-dioxygenase subunit beta: benB.
  3-Fluorobenzoate <=> 5-Fluorocyclohexadiene-cis,cis-1,2-diol-1-carboxylate. 3-Fluorobenzoate + NADH + H+ + Oxygen <=> 5-Fluorocyclohexadiene-cis,cis-1,2-diol-1-carboxylate + NAD+ (R08109, EC 1.14.12.10). Catalysed by benzoate/toluate 1,2-dioxygenase subunit alpha: E3U26_15385; benzoate/toluate 1,2-dioxygenase subunit beta: benB.
  5-Fluorocyclohexadiene-cis,cis-1,2-diol-1-carboxylate <=> 4-Fluorocatechol. 5-Fluorocyclohexadiene-cis,cis-1,2-diol-1-carboxylate + NAD+ <=> 4-Fluorocatechol + NADH + CO2 + H+ (R08112, EC 1.3.1.25). Catalysed by dihydroxycyclohexadiene carboxylate dehydrogenase: E3U26_15400.
  4-Fluorocatechol <=> 3-Fluoro-cis,cis-muconate. 4-Fluorocatechol + Oxygen <=> 3-Fluoro-cis,cis-muconate (R08115, EC 1.13.11.1). Catalysed by catechol 1,2-dioxygenase: catA.
  3-Fluoro-cis,cis-muconate <=> 4-Fluoromuconolactone (R08116, EC 5.5.1.1). Catalysed by muconate cycloisomerase: E3U26_15370.
  4-Fluoromuconolactone <=> 2-Maleylacetate. 4-Fluoromuconolactone + H2O <=> 2-Maleylacetate + Hydrofluoric acid (R08121, EC 3.1.1.45). Catalysed by carboxymethylenebutenolidase: E3U26_05350.
  4-Fluorobenzoate <=> 4-Fluorocyclohexadiene-cis,cis-1,2-diol-1-carboxylate. 4-Fluorobenzoate + NADH + H+ + Oxygen <=> 4-Fluorocyclohexadiene-cis,cis-1,2-diol-1-carboxylate + NAD+ (R08110, EC 1.14.12.10). Catalysed by benzoate/toluate 1,2-dioxygenase subunit alpha: E3U26_15385; benzoate/toluate 1,2-dioxygenase subunit beta: benB.
  4-Fluorocyclohexadiene-cis,cis-1,2-diol-1-carboxylate <=> 4-Fluorocatechol. 4-Fluorocyclohexadiene-cis,cis-1,2-diol-1-carboxylate + NAD+ <=> 4-Fluorocatechol + NADH + CO2 + H+ (R08113, EC 1.3.1.25). Catalysed by dihydroxycyclohexadiene carboxylate dehydrogenase: E3U26_15400.
  Ethanol <=> Acetaldehyde. Ethanol + 2 Ferricytochrome cL <=> Acetaldehyde + 2 Ferrocytochrome cL + 2 H+ (R09127, EC 1.1.2.7). Catalysed by methanol dehydrogenase (cytochrome c) subunit 1: E3U26_14470; methanol dehydrogenase (cytochrome c) subunit 2: E3U26_14485.
  1D-chiro-Inositol <=> 1-Keto-D-chiro-inositol. 1D-chiro-Inositol + NAD+ <=> 1-Keto-D-chiro-inositol + NADH + H+ (R09951, EC 1.1.1.369). Catalysed by myo-inositol 2-dehydrogenase / D-chiro-inositol 1-dehydrogenase: iolG, E3U26_21115.
  Biotin sulfoxide <=> Biotin. Biotin sulfoxide + NADPH + H+ <=> Biotin + NADP+ + H2O (R10127, EC 1.-.-.-). Catalysed by biotin/methionine sulfoxide reductase: E3U26_14190.
  2-Dehydro-3-deoxy-L-fuconate <=> 2,4-Diketo-3-deoxy-L-fuconate. 2-Dehydro-3-deoxy-L-fuconate + NAD+ <=> 2,4-Diketo-3-deoxy-L-fuconate + NADH + H+ (R10690, EC 1.1.1.434). Catalysed by 2-dehydro-3-deoxy-L-fuconate 4-dehydrogenase: E3U26_18265.
  (S)-2-Aminobutanoate <=> 2-Oxobutanoate. (S)-2-Aminobutanoate + 2-Oxoglutarate <=> 2-Oxobutanoate + L-Glutamate (R10991, EC 2.6.1.42). Catalysed by branched-chain amino acid aminotransferase: E3U26_09350, E3U26_16075.
  (S)-2-Aminobutanoate <=> gamma-L-Glutamyl-L-2-aminobutyrate. ATP + L-Glutamate + (S)-2-Aminobutanoate <=> ADP + Orthophosphate + gamma-L-Glutamyl-L-2-aminobutyrate (R10993, EC 6.3.2.2). Catalysed by glutamate---cysteine ligase: E3U26_17940.
  gamma-L-Glutamyl-L-2-aminobutyrate <=> Ophthalmate. ATP + gamma-L-Glutamyl-L-2-aminobutyrate + Glycine <=> ADP + Orthophosphate + Ophthalmate (R10994, EC 6.3.2.3). Catalysed by glutathione synthase: gshB.
  H. pylori KDO2-lipid IVA <=> Stearoyl-KDO2-lipid IVA. Octadecanoyl-[acyl-carrier protein] + H. pylori KDO2-lipid IVA <=> Stearoyl-KDO2-lipid IVA + Acyl-carrier protein (R12193, EC 2.3.1.-). Catalysed by Kdo2-lipid IVA lauroyltransferase/acyltransferase: E3U26_21340.
  Acyl-[acyl-carrier protein] <=> Acyl phosphate. Acyl-[acyl-carrier protein] + Orthophosphate <=> Acyl phosphate + Acyl-carrier protein (R12240, EC 2.3.1.274). Catalysed by phosphate acyltransferase: plsX (E3U26_20150).
  Acyl-[acyl-carrier protein] + Malonyl-[acyl-carrier protein] <=> 3-Oxoacyl-[acyl-carrier protein] + CO2 + Acyl-carrier protein (R02768, EC 2.3.1.179, 2.3.1.41). Catalysed by 3-oxoacyl-[acyl-carrier-protein] synthase I: E3U26_06570, fabB; 3-oxoacyl-[acyl-carrier-protein] synthase II: fabF.

## Other genes on the map
  ccoN (E3U26_20220): cytochrome-c oxidase, cbb3-type subunit I [K00404; EC 7.1.1.9]
  ccoO (E3U26_20225): cytochrome c oxidase cbb3-type subunit II [K00405]
  E3U26_20230: CcoQ/FixQ family Cbb3-type cytochrome c oxidase assembly chaperone [K00407]
  petA (E3U26_05955): ubiquinol-cytochrome c reductase iron-sulfur subunit [K00411; EC 7.1.1.8]
  cydX (E3U26_15135): cytochrome bd-I oxidase subunit CydX [K00424; EC 7.1.1.7]
  E3U26_17780: F0F1 ATP synthase subunit B' [K02109]
  E3U26_01015: F0F1 ATP synthase subunit alpha [K02111; EC 7.1.2.2, 7.2.2.1]
  atpD (E3U26_01025): F0F1 ATP synthase subunit beta [K02112; EC 7.1.2.2, 7.2.2.1]
  ctaD (E3U26_12190): cytochrome c oxidase subunit I [K02274; EC 7.1.1.9]
  E3U26_14390: cytochrome c oxidase subunit 1 [K02274; EC 7.1.1.9]
  coxB (E3U26_19585): cytochrome c oxidase subunit II [K02275; EC 7.1.1.9]
  E3U26_19605: cytochrome c oxidase subunit 3 [K02276; EC 7.1.1.9]
  cyoC (E3U26_16910): cytochrome o ubiquinol oxidase subunit III [K02299]
  cyoD (E3U26_16915): cytochrome o ubiquinol oxidase subunit IV [K02300]
  E3U26_10550: penicillin-binding protein 2 [K03587; EC 3.4.16.4]
  mtgA (E3U26_05870): monofunctional biosynthetic peptidoglycan transglycosylase [K03814; EC 2.4.99.28]
  E3U26_16855: NAD(P)/FAD-dependent oxidoreductase [K03885; EC 1.6.5.9]
  E3U26_20385: penicillin-binding protein 1A [K05366; EC 2.4.99.28, 3.4.16.4]
  pbpC (E3U26_10805): penicillin-binding protein 1C [K05367; EC 2.4.99.28]
  mrdA (E3U26_20930): penicillin-binding protein 2 [K05515; EC 3.4.16.4]
  E3U26_02350: D-alanyl-D-alanine carboxypeptidase [K07258; EC 3.4.16.4]
  E3U26_11490: D-alanyl-D-alanine carboxypeptidase [K07258; EC 3.4.16.4]
  E3U26_03120: peptidase S13 [K07259; EC 3.4.16.4, 3.4.21.-]
  E3U26_20420: cytochrome c family protein [K08738]
  E3U26_22165: c-type cytochrome [K08738]
  moxJ (E3U26_14475): mxaJ protein [K16254]
  moxG (E3U26_14480): cytochrome c-L [K16255]

The pathway described above: Metabolic pathways - Paracoccus ferrooxidans
KEGG pathway pfeo01100

## Modules complete in this genome
  Valine/isoleucine biosynthesis, pyruvate => valine / 2-oxobutanoate => isoleucine (M00019)
  Serine biosynthesis, glycerate-3P => serine (M00020)
  Cysteine biosynthesis, serine => cysteine (M00021)
  Shikimate pathway, phosphoenolpyruvate + erythrose-4P => chorismate (M00022)
  Tryptophan biosynthesis, chorismate => tryptophan (M00023)
  Fumarate reductase, prokaryotes (M00150)
  Ornithine biosynthesis, glutamate => ornithine (M00028)
  De novo purine biosynthesis, PRPP + glutamine => IMP (M00048)
  Adenine ribonucleotide biosynthesis, IMP => ADP,ATP (M00049)
  Guanine ribonucleotide biosynthesis, IMP => GDP,GTP (M00050)
  Pyrimidine ribonucleotide biosynthesis, UMP => UDP/UTP,CDP/CTP (M00052)
  Cytochrome c oxidase, cbb3-type (M00156)
  Polyamine biosynthesis, arginine => ornithine => putrescine (M00134)
  Deoxyribonucleotide biosynthesis, ADP/GDP/CDP/UDP => dATP/dGTP/dCTP/dUTP (M00053)
  Leucine degradation, leucine => acetoacetate + acetyl-CoA (M00036)
  beta-Oxidation, acyl-CoA synthesis (M00086)
  C1-unit interconversion, prokaryotes (M00140)
  Cytochrome bd ubiquinol oxidase (M00153)
  Histidine degradation, histidine => N-formiminoglutamate => glutamate (M00045)
  NADH:quinone oxidoreductase, prokaryotes (M00144)
  Succinate dehydrogenase, prokaryotes (M00149)
  Citrate cycle, first carbon oxidation, oxaloacetate => 2-oxoglutarate (M00010)
  Citrate cycle, second carbon oxidation, 2-oxoglutarate => oxaloacetate (M00011)
  Glyoxylate cycle (M00012)
  Glycolysis, core module involving three-carbon compounds (M00002)
  Gluconeogenesis, oxaloacetate => fructose-6P (M00003)
  Pentose phosphate pathway (Pentose phosphate cycle) (M00004)
  PRPP biosynthesis, ribose-5P => PRPP (M00005)
  Pentose phosphate pathway, oxidative phase, glucose-6P => ribulose-5P (M00006)
  Glycolysis (Embden-Meyerhof pathway), glucose => pyruvate (M00001)
  NAD biosynthesis, aspartate => quinolinate => NAD (M00115)
  Glutathione biosynthesis, glutamate => glutathione (M00118)
  Pentose phosphate pathway, non-oxidative phase, fructose-6P => ribose-5P (M00007)
  Entner-Doudoroff pathway, glucose-6P => glyceraldehyde-3P + pyruvate (M00008)
  Citrate cycle (TCA cycle, Krebs cycle) (M00009)
  Proline biosynthesis, glutamate => proline (M00015)
  Lysine biosynthesis, succinyl-DAP pathway, aspartate => lysine (M00016)
  Coenzyme A biosynthesis, pantothenate => CoA (M00120)
  Ethylmalonyl pathway (M00373)
  Cobalamin biosynthesis, cobyrinate a,c-diamide => cobalamin (M00122)
  Biotin biosynthesis, pimeloyl-ACP/CoA => biotin (M00123)
  Propanoyl-CoA metabolism, propanoyl-CoA => succinyl-CoA (M00741)
  Denitrification, nitrate => nitrogen (M00529)
  Cytochrome bc1 complex respiratory unit (M00151)
  Cytochrome c oxidase, prokaryotes (M00155)
  UDP-Glc biosynthesis, Glc => UDP-Glc (M00549)
  Betaine biosynthesis, choline => betaine (M00555)
  Glycine cleavage system (M00621)
  Cytochrome o ubiquinol oxidase (M00417)
  Assimilatory nitrate reduction, nitrate => ammonia (M00531)
  Benzoate degradation, benzoate => catechol / methylbenzoate => methylcatechol (M00551)
  Sulfur oxidation, SOX system, thiosulfate => sulfate (M00595)
  Catechol ortho-cleavage, catechol => 3-oxoadipate (M00568)
  Isoleucine biosynthesis, threonine => 2-oxobutanoate => isoleucine (M00570)
  Pimeloyl-ACP biosynthesis, BioC-BioH pathway, malonyl-ACP => pimeloyl-ACP (M00572)
  F-type ATPase, prokaryotes and chloroplasts (M00157)
  Phosphate acetyltransferase-acetate kinase pathway, acetyl-CoA => acetate (M00579)
  Leucine biosynthesis, 2-oxoisovalerate => 2-oxoisocaproate (M00432)
  Fatty acid biosynthesis, initiation (M00082)
  Fatty acid biosynthesis, elongation (M00083)
  Pyruvate oxidation, pyruvate => acetyl-CoA (M00307)
  Phosphatidylcholine (PC) biosynthesis, PE => PC (M00091)
  Phosphatidylethanolamine (PE) biosynthesis, PA => PS => PE (M00093)
  Reductive pentose phosphate cycle (Calvin cycle) (M00165)
  CAM (Crassulacean acid metabolism), light (M00169)
  Arginine biosynthesis, ornithine => arginine (M00844)
  dTDP-L-Rha biosynthesis, Glc-1P => dTDP-L-Rha (M00793)
  Glycogen biosynthesis, glucose-1P => glycogen/starch (M00854)
  Lipoic acid biosynthesis, plants and bacteria, octanoyl-ACP => dihydrolipoyl-E2/H (M00881)
  Molybdenum cofactor biosynthesis, GTP => molybdenum cofactor (M00880)
  Pyrimidine deoxyribonucleotide biosynthesis, UDP => dTTP (M00938)
  Proline degradation, proline => glutamate (M00970)
  Guanine ribonucleotide degradation, GMP => Urate (M00959)
  Cobalamin biosynthesis, aerobic, uroporphyrinogen III => precorrin 2 => cobyrinate a,c-diamide (M00925)
  UDP-GlcNAc biosynthesis, prokaryotes, Fru-6P => UDP-GlcNAc (M00909)
  Adenine ribonucleotide degradation, AMP => Urate (M00958)
  Ectoine degradation, ectoine => aspartate (M00919)
  UDP-MurNAc biosynthesis, Fru-6P => UDP-MurNAc (M00995)
  PreQ1 biosynthesis, GTP => 7-Aminomethyl-7-deazaguanine (M00988)
  GDP-L-Col biosynthesis, GDP-Man => GDP-L-Col (M01017)
  UDP-Galf biosynthesis, UDP-Glc => UDP-Galf (M01004)
  Methylcitrate cycle (M00982)
  GDP-Man biosynthesis, Fru-6P => GDP-Man (M01000)
